AGORA2 Bacteroides salyersiae WAL 10018: Aminosugar metabolism
Organism: Bacteroides salyersiae WAL 10018
15 reactions and 35 genes.

1. N-Acetylneuraminate lyase, EC 4.1.3.3
   N-acetylneuraminate -> N-acetyl-D-mannosamine + Pyruvate  (cytosol)
   Genes: g.29562.CDS.148 or g.29562.CDS.148
   Rhea 23299; KEGG R01811; MetaNetX MNXR95296

2. N-Acetylglucosamine 2-Epimerase, EC 5.1.3.8
   N-acetyl-D-glucosamine <-> N-acetyl-D-mannosamine  (cytosol)
   Genes: g.29562.CDS.874 or g.29562.CDS.1529
   KEGG R01207; MetaNetX MNXR95247

3. UDP-N-acetyl-D-glucosamine 2-epimerase (Hydrolysis), EC 3.2.1.183, 5.1.3.14, 5.1.3.7
   Water + UDP-N-acetyl-alpha-D-glucosamine(2-) <-> N-acetyl-D-mannosamine + proton + UDP  (cytosol)
   Genes: g.29562.CDS.468 or g.29562.CDS.2928 or g.29562.CDS.3261 or g.29562.CDS.3901 or g.29562.CDS.3495 or g.29562.CDS.2628
   KEGG R00414; MetaNetX MNXR105025

4. Hexosaminidase, EC 3.2.1.52
   N,N-diacetylchitobiose + Water <-> 2 N-acetyl-D-glucosamine  (cytosol)
   Genes: g.29562.CDS.2461 or g.29562.CDS.2747 or g.29562.CDS.615 or g.29562.CDS.2329 or g.29562.CDS.632 or g.29562.CDS.1620 or g.29562.CDS.311 or g.29562.CDS.1725 or g.29562.CDS.258 or g.29562.CDS.1598 or g.29562.CDS.2267
   MetaNetX MNXR5635

5. N-Acetyl-D-glucosamine amidohydrolase
   N-acetyl-D-glucosamine + Water -> Acetate + D-Glucosamine  (cytosol)
   Genes: g.29562.CDS.1796
   MetaNetX MNXR5411

6. N-acetylmannosamine 6-phosphate epimerase, EC 5.1.3.9
   N-acetyl-D-mannosamine 6-phosphate(2-) <-> N-acetyl-D-glucosamine 6-phosphate(2-)  (cytosol)
   Genes: g.29562.CDS.1590
   MetaNetX MNXR81674

7. CDPglucose 4,6-hydro-lyase, EC 4.2.1.45
   CDPglucose -> CDP-4-dehydro-6-deoxy-D-glucose + Water  (cytosol)
   Genes: g.29562.CDS.675 or g.29562.CDS.2342
   MetaNetX MNXR15051

8. CMP Sialic Acid Synthase, EC 2.7.7.43
   N-acetylneuraminate + CTP -> CMP-N-acetyl-beta-neuraminate(2-) + Diphosphate  (cytosol)
   Genes: g.29562.CDS.27
   MetaNetX MNXR68555

9. UDP-N-Acetylglucosamine Diphosphorylase, EC 2.7.7.23
   N-Acetyl-D-glucosamine 1-phosphate + proton + UTP -> Diphosphate + UDP-N-acetyl-alpha-D-glucosamine(2-)  (cytosol)
   Genes: 1121101.3.136_5_4.peg
   MetaNetX MNXR105033

10. UDP-N-acetylglucosamine 2-epimerase, EC 5.1.3.14
   UDP-N-acetyl-alpha-D-glucosamine(2-) <-> UDP-N-acetyl-D-mannosamine  (cytosol)
   Genes: g.29562.CDS.468 or g.29562.CDS.2928 or g.29562.CDS.3261 or g.29562.CDS.3901 or g.29562.CDS.3495 or g.29562.CDS.2628
   MetaNetX MNXR55976

11. UDP-N-Acetylglucosamine 4-Epimerase, EC 5.1.3.7
   UDP-N-acetyl-alpha-D-glucosamine(2-) <-> UDP-N-acetyl-D-galactosamine(2-)  (cytosol)
   Genes: g.29562.CDS.3230 or g.29562.CDS.3791 or g.29562.CDS.96
   MetaNetX MNXR55978

12. UDP-N-acetylglucosamine acyltransferase, EC 2.3.1.129
   (R)-3-Hydroxytetradecanoyl-[acyl-carrier protein] + UDP-N-acetyl-alpha-D-glucosamine(2-) <-> acyl carrier protein + UDP-3-O-(3-hydroxytetradecanoyl)-N-acetylglucosamine  (cytosol)
   Genes: g.29562.CDS.1792 or g.29562.CDS.979
   MetaNetX MNXR38095

13. UDP-N-acetylglucosamine 1-carboxyvinyltransferase (EC 2.5.1.7)
   Phosphoenolpyruvate + UDP-N-acetyl-alpha-D-glucosamine(2-) <-> hydrogenphosphate + UDP-N-acetyl-3-O-(1-carboxyvinyl)-D-glucosamine  (cytosol)
   Genes: g.29562.CDS.3425
   MetaNetX MNXR55980

14. Glucosamine-6-Phosphate Deaminase, EC 3.5.99.6
   D-Glucosamine 6-phosphate + Water -> D-Fructose 6-phosphate + Ammonium  (cytosol)
   Genes: g.29562.CDS.925 or g.29562.CDS.3404
   Rhea 12175; KEGG R00765; MetaNetX MNXR99905

15. Glutamine-Fructose-6-Phosphate Transaminase, EC 2.6.1.16
   D-Fructose 6-phosphate + L-glutamine -> D-Glucosamine 6-phosphate + L-glutamate  (cytosol)
   Genes: 1121101.3.105.peg
   MetaNetX MNXR100107